One subsystem of Path2Models BMID000000142315, a genome-scale metabolic model of Geobacter sulfurreducens (strain DL-1 / KN400): 14 reactions and 10 genes.
The model assigns no subsystems; reactions are grouped by the KEGG pathway of their KEGG reaction, so a group may be only a fragment of its pathway. Arrows are two-way because the pipeline did not curate directions.

1. UDP-N-acetylmuramoyl-L-alanyl-D-glutamyl-meso-2,6-diaminoheptanedioate:D-alanyl-D-alanine ligase(ADP-forming), EC 6.3.2.10, 6.3.2.15
   H(+) + UDP-N-acetylmuramoyl-L-alanyl-D-glutamyl-6-carboxy-L-lysyl-D-alanyl-D-alanine + ADP + phosphate <=> UDP-N-acetylmuramoyl-L-alanyl-D-gamma-glutamyl-meso-2,6-diaminoheptanedioate(4-) + ATP + D-alanyl-D-alanine  (intracellular)
   Genes: KN400_3012
   KEGG R04617

2. D-alanine:D-alanine ligase (ADP-forming), EC 6.3.2.4
   H(+) + D-alanyl-D-alanine + ADP + phosphate <=> 2 D-alanine zwitterion + ATP  (intracellular)
   Genes: KN400_3005
   KEGG R01150

3. UDP-N-acetylmuramoyl-L-alanyl-D-glutamyl-L-lysine:alanyl-D-alanine ligase (ADP-forming), EC 6.3.2.10
   H(+) + ADP + UDP-N-acetyl-alpha-D-muramoyl-L-alanyl-gamma-D-glutamyl-L-lysyl-D-alanyl-D-alanine + phosphate <=> ATP + D-alanyl-D-alanine + UDP-N-acetylmuramoyl-L-alanyl-D-gamma-glutamyl-L-lysine(3-)  (intracellular)
   Genes: KN400_3012
   KEGG R04573

4. UDP-N-acetylmuramoyl-L-alanyl-D-glutamate:(L)-meso-2,6-diaminoheptanedioate gamma-ligase (ADP-forming), EC 6.3.2.13
   H(+) + UDP-N-acetylmuramoyl-L-alanyl-D-gamma-glutamyl-meso-2,6-diaminoheptanedioate(4-) + ADP + phosphate <=> ATP + meso-2,6-diaminopimelic acid dizwitterion + UDP-N-acetylmuramoyl-L-alanyl-D-glutamate(4-)  (intracellular)
   Genes: KN400_3013
   KEGG R02788

5. UDP-N-acetylmuramoyl-L-alanine:D-glutamate ligase(ADP-forming), EC 6.3.2.9
   H(+) + ADP + phosphate + UDP-N-acetylmuramoyl-L-alanyl-D-glutamate(4-) <=> UDP-N-acetylmuramoyl-L-alaninate(3-) + ATP + D-glutamate  (intracellular)
   Genes: KN400_3010
   KEGG R02783

6. UDP-N-acetylmuramate:L-alanine ligase (ADP-forming), EC 6.3.2.8
   H(+) + UDP-N-acetylmuramoyl-L-alaninate(3-) + ADP + phosphate <=> ATP + L-alanine zwitterion + UDP-N-acetyl-alpha-D-muramate  (intracellular)
   Genes: KN400_3007
   KEGG R03193

7. UDP-N-acetylmuramate:NADP+ oxidoreductase, EC 1.1.1.158
   H(+) + NADH(2-) + UDP-N-acetyl-3-O-(1-carboxylatovinyl)-alpha-D-glucosamine <=> UDP-N-acetyl-alpha-D-muramate + NAD(+)  (intracellular)
   Genes: KN400_3006
   KEGG R03191

8. UDP-N-acetylmuramate:NADP+ oxidoreductase, EC 1.1.1.158
   H(+) + UDP-N-acetyl-3-O-(1-carboxylatovinyl)-alpha-D-glucosamine + NADPH <=> NADP(+) + UDP-N-acetyl-alpha-D-muramate  (intracellular)
   Genes: KN400_3006
   KEGG R03192

9. undecaprenyl-diphosphate phosphohydrolase, EC 3.6.1.27
   H2O + Undecaprenyl diphosphate <=> H(+) + ditrans,octacis-undecaprenyl phosphate + phosphate  (intracellular)
   Genes: KN400_0355
   KEGG R05627

10. UDPMurAc(oyl-L-Ala-D-gamma-Glu-L-Lys-D-Ala-D-Ala):undecaprenyl-phosphate phospho-N-acetylmuramoyl-pentapeptide-transferase, EC 2.7.8.13
   undecaprenyldiphosphonato-N-acetylmuramoyl-L-alanyl-D-gamma-glutamyl-L-lysyl-D-alanyl-D-alanine + UMP(2-) <=> UDP-N-acetyl-alpha-D-muramoyl-L-alanyl-gamma-D-glutamyl-L-lysyl-D-alanyl-D-alanine + ditrans,octacis-undecaprenyl phosphate  (intracellular)
   Genes: KN400_3011
   KEGG R05629

11. UDP-N-acetylmuramoyl-L-alanyl-gamma-D-glutamyl-meso-2,6-diaminopimeloyl-D-alanyl-D-alanine:undecaprenyl-phosphate phospho-N-acetylmuramoyl-pentapeptide-transferase, EC 2.7.8.13
   UDP-N-acetylmuramoyl-L-alanyl-D-glutamyl-6-carboxy-L-lysyl-D-alanyl-D-alanine + ditrans,octacis-undecaprenyl phosphate <=> N-acetylmuramoyl-L-alanyl-D-glutamyl-meso-2,6-diaminopimelyl-D-alanyl-D-alanine-diphosphoundecaprenol + UMP(2-)  (intracellular)
   Genes: KN400_3011
   KEGG R05630

12. UDP-N-acetyl-D-glucosamine:undecaprenyl-diphospho-N-acetylmuramoyl-L-alanyl-gamma-D-glutamyl-meso-2,6-diaminopimeloyl-D-alanyl-D-alanine 4-beta-N-acetylglucosaminlytransferase, EC 2.4.1.227
   H(+) + N-acetylmuramoyl-L-alanyl-D-glutamyl-meso-2,6-diaminopimelyl-D-alanyl-D-alanine-diphosphoundecaprenyl-N-acetylglucosamine + UDP <=> N-acetylmuramoyl-L-alanyl-D-glutamyl-meso-2,6-diaminopimelyl-D-alanyl-D-alanine-diphosphoundecaprenol + UDP-N-acetyl-alpha-D-glucosamine(2-)  (intracellular)
   Genes: KN400_3008
   KEGG R05032, R06174

13. Phosphoenolpyruvate:UDP-N-acetyl-D-glucosamine 1-carboxyvinyl-transferase, EC 2.5.1.7
   UDP-N-acetyl-alpha-D-glucosamine(2-) + phosphoenolpyruvate <=> UDP-N-acetyl-3-O-(1-carboxylatovinyl)-alpha-D-glucosamine + phosphate  (intracellular)
   Genes: KN400_3041
   KEGG R00660

14. UDP-N-acetyl-D-glucosamine:N-acetyl-alpha-D-muramyl(oyl-L-Ala-gamma-D-Glu-L-Lys-D-Ala-D-Ala)-diphosphoundecaprenol 4-beta-N-acetylglucosaminlytransferase, EC 2.4.1.227
   H(+) + undecaprenyldiphosphonato-N-acetyl-(N-acetylglucosaminyl)muramoyl-L-alanyl-gamma-D-glutamyl-L-lysyl-D-alanyl-D-alanine + UDP <=> undecaprenyldiphosphonato-N-acetylmuramoyl-L-alanyl-D-gamma-glutamyl-L-lysyl-D-alanyl-D-alanine + UDP-N-acetyl-alpha-D-glucosamine(2-)  (intracellular)
   Genes: KN400_3008
   KEGG R05662, R06173

Genes: KN400_3012, KN400_3013, KN400_3007, KN400_3010, KN400_3005, KN400_3041, KN400_3006, KN400_0355, KN400_3008, KN400_3011

Subsystem: Peptidoglycan biosynthesis